Alternate Carbon Metabolism in an organism or community that the file does not name
Subsystem of lane122s000607_bin.2.p (franciscozorrilla/soil_auxo), a genome-scale metabolic model of an organism or community that the file does not name. It holds 68 reactions and 45 genes.
The model file names no subsystems; reactions are grouped by the subsystem or pathway that their identifiers have in BiGG, VMH, KEGG or MetaCyc, so a group may be only a fragment of its pathway.

1. N-Acetylneuraminate lyase (ACNML), EC 4.1.3.3
   N-Acetylneuraminate -> N-Acetyl-D-mannosamine + Pyruvate  (cytosol)
   Genes: NODE_325_length_2035_cov_1_355975_3
   Rhea 23296, 23297; KEGG R01811; MetaNetX MNXR95296

2. Methylisocitrate lyase (MCITL2), EC 4.1.3.30
   Methylisocitrate <-> Pyruvate + Succinate  (cytosol)
   Rhea 16809, 16810; KEGG R00409; MetaNetX MNXR101415

3. Propanoyl-CoA: succinate CoA-transferase (PPCSCT), EC 2.8.3.1
   Propanoyl-CoA + Succinate -> Propionate (n-C3:0) + Succinyl-CoA  (cytosol)
   MetaNetX MNXR103103

4. Acetate-CoA ligase (ADP-forming) (ACCOAL), EC 6.2.1.13
   ATP + CoA + Propionate (n-C3:0) -> ADP + Phosphate + Propanoyl-CoA  (cytosol)
   Genes: NODE_615_length_749_cov_0_656250_1
   MetaNetX MNXR95221

5. 2-methylcitrate synthase (MCITS), EC 2.3.3.5
   H2O + Oxaloacetate + Propanoyl-CoA -> 2-Methylcitrate + CoA + H+  (cytosol)
   Rhea 23780, 23781; KEGG R00931; MetaNetX MNXR101417

6. 2-methylcitrate dehydratase (MCITD), EC 4.2.1.79
   2-Methylcitrate -> Cis-2-Methylaconitate + H2O  (cytosol)
   Rhea 17725, 17726; KEGG R04424; MetaNetX MNXR101413

7. 2-methylisocitrate dehydratase (MICITDr), EC 4.2.1.99
   Cis-2-Methylaconitate + H2O <-> Methylisocitrate  (cytosol)
   Genes: NODE_383_length_1900_cov_1_681295_1
   Rhea 17941, 17942; KEGG R04425; MetaNetX MNXR101580

8. Propionate kinase (PPAKr), EC 2.7.2.15
   ADP + Propanoyl phosphate <-> ATP + Propionate (n-C3:0)  (cytosol)
   Genes: NODE_73_length_3553_cov_1_857307_3
   MetaNetX MNXR95897

9. Methylmalonyl-CoA mutase (MMM)
   Succinyl-CoA -> (S)-Methylmalonyl-CoA  (cytosol)
   Genes: NODE_34_length_4504_cov_1_433251_5
   MetaNetX MNXR101660

10. Methylmalonyl-CoA decarboxylase (MMCD), EC 4.1.1.41, 4.1.1.9
   H+ + (S)-Methylmalonyl-CoA -> CO2 + Propanoyl-CoA  (cytosol)
   Rhea 21396, 21397; KEGG R00923; MetaNetX MNXR101656

11. Methylmalonyl-CoA epimerase (MME), EC 5.1.99.1
   (R)-Methylmalonyl-CoA <-> (S)-Methylmalonyl-CoA  (cytosol)
   Genes: NODE_87_length_3378_cov_1_266586_4
   Rhea 20553, 20554; KEGG R02765; MetaNetX MNXR101657

12. Methylmalonyl-CoA mutase (MMM2), EC 5.4.99.2
   Succinyl-CoA -> (R)-Methylmalonyl-CoA  (cytosol)
   Genes: NODE_172_length_2717_cov_1_609091_5 or NODE_34_length_4504_cov_1_433251_5
   Rhea 22888, 22889; KEGG R00833; MetaNetX MNXR101661

13. N-acetylglucosamine-6-phosphate deacetylase (AGDC), EC 3.5.1.25
   N-Acetyl-D-glucosamine 6-phosphate + H2O -> Acetate + D-Glucosamine 6-phosphate  (cytosol)
   Genes: NODE_63_length_3745_cov_1_160305_2
   Rhea 22936, 22937; KEGG R02059; MetaNetX MNXR95528

14. Alcohol dehydrogenase (glycerol) (ALCD19), EC 1.1.1.21, 1.1.1.72
   D-Glyceraldehyde + H+ + NADH <-> Glycerol + NAD+  (cytosol)
   Genes: NODE_537_length_1445_cov_0_267544_4
   Rhea 30027, 30028; KEGG R01036; MetaNetX MNXR95709

15. Alcohol dehydrogenase (butanol) (ALCD4), EC 1.1.1.-
   Butanol + NAD+ <-> Butanal + H+ + NADH  (cytosol)
   Genes: NODE_180_length_2687_cov_1_132184_4
   Rhea 33199, 33200; KEGG R03544; MetaNetX MNXR95728

16. Aldehyde dehydrogenase (butanal, NAD) (ALDD4)
   Butanal + H2O + NAD+ -> Butyrate (n-C4:0) + 2 H+ + NADH  (cytosol)
   Genes: NODE_611_length_765_cov_1_149709_1
   MetaNetX MNXR95755

17. Acetyl-CoA:butyrate-CoA transferase (BUTCT), EC 2.8.3.8
   Acetyl-CoA + Butyrate (n-C4:0) -> Acetate + Butanoyl-CoA  (cytosol)
   Genes: NODE_112_length_3145_cov_1_555411_2
   MetaNetX MNXR96217

18. Aldehyde dehydrogenase (acetaldehyde, NAD) (ALDD2x), EC 1.2.1.3, 1.2.1.5
   Acetaldehyde + H2O + NAD+ -> Acetate + 2 H+ + NADH  (cytosol)
   Genes: NODE_197_length_2526_cov_0_779094_1 or NODE_611_length_765_cov_1_149709_1
   Rhea 25294, 25295; KEGG R00710; MetaNetX MNXR95749

19. Allantoate amidohydrolase (ALLTAMH), EC 3.5.3.9
   Allantoate + 2 H2O + 2 H+ -> CO2 + 2 Ammonium + (-)-Ureidoglycolate  (cytosol)
   Rhea 32279, 32280; MetaNetX MNXR95768

20. L-arabinose isomerase (ARAI), EC 5.3.1.4, 5.3.1.5
   L-Arabinose <-> L-Ribulose  (cytosol)
   Genes: NODE_53_length_3911_cov_1_881586_3
   MetaNetX MNXR95922

21. L-ribulokinase (L-ribulose) (RBK_L1), EC 2.7.1.16
   ATP + L-Ribulose -> ADP + H+ + L-Ribulose 5-phosphate  (cytosol)
   Genes: NODE_435_length_1761_cov_1_727435_2
   Rhea 22072, 22073; KEGG R02439; MetaNetX MNXR103433

22. L-ribulose-phosphate 4-epimerase (RBP4E), EC 5.1.3.4
   L-Ribulose 5-phosphate <-> D-Xylulose 5-phosphate  (cytosol)
   Genes: NODE_435_length_1761_cov_1_727435_1
   Rhea 22368, 22369; KEGG R05850; MetaNetX MNXR103434

23. 3,5-cyclic-nucleotide phosphodiesterase (CDGUNPD)
   Cyclic diguanosine monophosphate + H2O -> 5-Phosphoguanylyl(3->5)guanosine + H+  (cytosol)
   Genes: NODE_164_length_2766_cov_1_114169_2 or NODE_269_length_2194_cov_1_680208_1 or NODE_413_length_1815_cov_1_390104_2 or NODE_552_length_1350_cov_1_021995_1
   MetaNetX MNXR96524

24. 2,4-dihydroxyhept-2-ene-1,7-dioic acid aldolase (DHEDAA), EC 4.1.2.52
   2,4-Dihydroxyhept-2-enedioate -> Pyruvate + Succinic semialdehyde  (cytosol)
   KEGG R01647; MetaNetX MNXR138233

25. Deoxyribokinase (DRBK), EC 2.7.1.15
   ATP + Deoxyribose -> 2-Deoxy-D-ribose 5-phosphate + ADP + H+  (cytosol)
   KEGG R02750; MetaNetX MNXR97781

26. Phosphopentomutase 2 (deoxyribose) (PPM2), EC 5.4.2.7
   2-Deoxy-D-ribose 1-phosphate <-> 2-Deoxy-D-ribose 5-phosphate  (cytosol)
   Genes: NODE_604_length_814_cov_2_605156_2
   Rhea 25205, 25206; KEGG R02749; MetaNetX MNXR103116

27. Formyl-CoA Transferase (FORCT), EC 2.8.3.16
   Formyl-CoA(4-) + Oxalate <-> Formate + Oxalyl-CoA  (cytosol)
   Genes: NODE_29_length_4552_cov_1_123575_3
   Rhea 16545, 16546; KEGG R07290; MetaNetX MNXR99616

28. Glycerol-3-phosphate dehydrogenase (NADP) (G3PD2), EC 1.1.1.94
   Glycerol 3-phosphate + NADP+ <-> Dihydroxyacetone phosphate + H+ + NADPH  (cytosol)
   Genes: NODE_133_length_2951_cov_1_527488_1
   Rhea 11096, 11097; KEGG R00844; MetaNetX MNXR99877

29. Rhamnulose-1-phosphate aldolase (RMPA), EC 4.1.2.19
   L-Rhamnulose 1-phosphate <-> Dihydroxyacetone phosphate + L-Lactaldehyde  (cytosol)
   Rhea 19689, 19690; KEGG R02263; MetaNetX MNXR104043

30. Lactaldehyde dehydrogenase (LCADi), EC 1.2.1.22
   H2O + L-Lactaldehyde + NAD+ -> 2 H+ + L-Lactate + NADH  (cytosol)
   Genes: NODE_197_length_2526_cov_0_779094_1 or NODE_611_length_765_cov_1_149709_1
   Rhea 14277, 14278; KEGG R01446; MetaNetX MNXR101018

31. Galactokinase (GALKr), EC 2.7.1.6
   ATP + D-Galactose <-> ADP + Alpha-D-Galactose 1-phosphate + H+  (cytosol)
   Genes: NODE_111_length_3154_cov_0_922327_1 or NODE_41_length_4113_cov_0_942022_4 or NODE_41_length_4113_cov_0_942022_5
   Rhea 13553, 13554; KEGG R01092; MetaNetX MNXR99985

32. Glucarate dehydratase (GLCRD), EC 4.2.1.40
   D-Glucarate -> 5-Dehydro-4-deoxy-D-glucarate + H2O  (cytosol)
   Rhea 14573, 14574; KEGG R02752; MetaNetX MNXR100220

33. 5-dehydro-4-deoxyglucarate aldolase (GLCRAL), EC 4.1.2.20
   5-Dehydro-4-deoxy-D-glucarate -> 2-Hydroxy-3-oxopropanoate + Pyruvate  (cytosol)
   Genes: NODE_470_length_1679_cov_1_564919_1
   Rhea 27726, 27727; KEGG R02754; MetaNetX MNXR100219

34. Hydroxypyruvate isomerase (HPYRI), EC 5.3.1.22
   Hydroxypyruvate <-> 2-Hydroxy-3-oxopropanoate  (cytosol)
   Rhea 11952, 11953; KEGG R01394; MetaNetX MNXR100692

35. Tartronate semialdehyde reductase (TRSARr), EC 1.1.1.60
   2-Hydroxy-3-oxopropanoate + H+ + NADH <-> (R)-Glycerate + NAD+  (cytosol)
   Genes: NODE_31_length_4535_cov_1_566397_2
   Rhea 18845, 18846; KEGG R01745; MetaNetX MNXR100682

36. Glycolate oxidase (GLYCTO3)
   Glycolate + Menaquinone 8 -> Glyoxylate + Menaquinol 8  (cytosol)
   MetaNetX MNXR100340

37. Glycine transaminase (GLYTA), EC 2.6.1.4, 2.6.1.44
   L-Glutamate + Glyoxylate -> 2-Oxoglutarate + Glycine  (cytosol)
   Genes: NODE_111_length_3154_cov_0_922327_4
   Rhea 14089, 14090; KEGG R00372; MetaNetX MNXR100364

38. Hydroxypyruvate reductase (NADH) (HPYRRx), EC 1.1.1.26, 1.1.1.29, 1.1.1.81
   H+ + Hydroxypyruvate + NADH -> (R)-Glycerate + NAD+  (cytosol)
   Genes: NODE_353_length_1978_cov_1_203577_2
   Rhea 17905, 17906; KEGG R01388; MetaNetX MNXR100325

39. Acetyl-CoA:hexanoate-CoA transferase (HXCT), EC 2.8.3.8
   Acetyl-CoA + Hexanoate (n-C6:0) -> Acetate + Hexanoyl-CoA (n-C6:0CoA)  (cytosol)
   Genes: NODE_112_length_3145_cov_1_555411_2
   MetaNetX MNXR100751

40. Mannose-6-phosphate isomerase (MAN6PI), EC 5.3.1.8
   D-Mannose 6-phosphate <-> D-Fructose 6-phosphate  (cytosol)
   Genes: NODE_46_length_4039_cov_1_956840_1 or NODE_603_length_819_cov_1_043127_1
   KEGG R01819; MetaNetX MNXR101382

41. 3-Methylbutanoyl-CoA:(acceptor) 2,3-oxidoreductase (MBCOAi), EC 1.3.8.4, 1.3.8.7, 1.3.99.10
   FAD + Isovaleryl-CoA <-> 3-Methylbut-2-enoyl-CoA + FADH2  (cytosol)
   Genes: NODE_6_length_6353_cov_1_873327_10
   Rhea 12276, 12277; KEGG R04095; MetaNetX MNXR95318

42. Maltodextrin glucosidase (maltoheptaose) (MLTG5), EC 3.2.1.20
   H2O + Maltoheptaose -> D-Glucose + Maltohexaose  (cytosol)
   Genes: NODE_276_length_2175_cov_1_324118_5
   MetaNetX MNXR101623

43. Xylose isomerase (XYLI2), EC 5.3.1.5
   D-Glucose <-> D-Fructose  (cytosol)
   Genes: NODE_208_length_2467_cov_1_076151_1
   Rhea 28546, 28547; KEGG R00307; MetaNetX MNXR105254

44. Maltodextrin glucosidase (maltohexaose) (MLTG4), EC 3.2.1.20
   H2O + Maltohexaose -> D-Glucose + Maltopentaose  (cytosol)
   Genes: NODE_276_length_2175_cov_1_324118_5
   MetaNetX MNXR101622

45. Maltodextrin glucosidase (maltopentaose) (MLTG3), EC 3.2.1.20, 3.2.1.74
   H2O + Maltopentaose -> D-Glucose + Maltotetraose  (cytosol)
   Genes: NODE_276_length_2175_cov_1_324118_5
   MetaNetX MNXR101621

46. Maltodextrin glucosidase (maltotetraose) (MLTG2)
   H2O + Maltotetraose -> D-Glucose + Maltotriose  (cytosol)
   Genes: NODE_276_length_2175_cov_1_324118_5
   MetaNetX MNXR101620

47. Maltodextrin glucosidase (maltotriose) (MLTG1), EC 3.2.1.20
   H2O + Maltotriose -> D-Glucose + Maltose  (cytosol)
   Genes: NODE_276_length_2175_cov_1_324118_5
   MetaNetX MNXR101619

48. Maltose trehalose isomerase (MTI), EC 5.4.99.16
   Trehalose <-> Maltose  (cytosol)
   Genes: NODE_166_length_2755_cov_0_936146_1
   Rhea 15145, 15146; KEGG R01557, R06218; MetaNetX MNXR101757

49. Phenylacetate-CoA ligase (PACCOAL), EC 6.2.1.30
   ATP + CoA + Phenylacetic acid -> AMP + Phenylacetyl-CoA + Diphosphate  (cytosol)
   Genes: NODE_545_length_1396_cov_0_614860_1
   Rhea 20956, 20957; KEGG R02539; MetaNetX MNXR102315

50. Phosphoglucomutase (PGMT), EC 5.4.2.2, 5.4.2.5, 5.4.2.8
   D-Glucose 1-phosphate <-> D-Glucose 6-phosphate  (cytosol)
   KEGG R08639; MetaNetX MNXR102548

51. Alpha,alpha-trehalose-phosphate synthase (UDP-forming) (TRE6PS), EC 2.4.1.15
   D-Glucose 6-phosphate + UDPglucose -> H+ + Alpha,alpha'-Trehalose 6-phosphate + UDP  (cytosol)
   Rhea 18889, 18890; KEGG R00836, R06043; MetaNetX MNXR143415

52. Trehalose-6-phosphate hydrolase (TRE6PH), EC 3.2.1.122, 3.2.1.93
   H2O + Alpha,alpha'-Trehalose 6-phosphate -> D-Glucose 6-phosphate + D-Glucose  (cytosol)
   Genes: NODE_276_length_2175_cov_1_324118_5 or NODE_712_length_502_cov_1_014118_1
   Rhea 23008, 23009; KEGG R00837, R06113; MetaNetX MNXR104925

53. Trehalose-phosphatase (TRE6PP), EC 3.1.3.12
   H2O + Alpha,alpha'-Trehalose 6-phosphate -> Phosphate + Trehalose  (cytosol)
   Genes: NODE_73_length_3553_cov_1_857307_3
   Rhea 23420, 23421; KEGG R02778, R06228; MetaNetX MNXR104926

54. Propanediol dehydratase (PPDD), EC 4.2.1.28
   (S)-Propane-1,2-diol -> H2O + Propanal  (cytosol)
   MetaNetX MNXR103104

55. Phosphopentomutase (PPM), EC 5.4.2.2, 5.4.2.7
   Alpha-D-Ribose 1-phosphate <-> Alpha-D-Ribose 5-phosphate  (cytosol)
   Genes: NODE_604_length_814_cov_2_605156_2
   MetaNetX MNXR103115

56. L-rhamnose isomerase (RMI), EC 5.3.1.14
   L-Rhamnose <-> L-Rhamnulose  (cytosol)
   Genes: NODE_113_length_3136_cov_1_628310_2
   Rhea 23160, 23161; KEGG R02437; MetaNetX MNXR104038

57. Rhamnulokinase (RMK), EC 2.7.1.5
   ATP + L-Rhamnulose -> ADP + H+ + L-Rhamnulose 1-phosphate  (cytosol)
   Genes: NODE_113_length_3136_cov_1_628310_1
   Rhea 20117, 20118; KEGG R03014; MetaNetX MNXR104039

58. Sucrose hydrolyzing enzyme (SUCR), EC 2.4.1.10, 2.4.1.4, 2.4.1.9, 3.2.1.10, 3.2.1.20, 3.2.1.26, 3.2.1.48
   H2O + Sucrose -> D-Fructose + D-Glucose  (cytosol)
   Genes: NODE_276_length_2175_cov_1_324118_5
   KEGG R00801, R06087; MetaNetX MNXR104638

59. UDPglucose 4-epimerase (UDPG4E), EC 5.1.3.2
   UDPglucose <-> UDPgalactose  (cytosol)
   Genes: NODE_56_length_3838_cov_1_115129_2
   Rhea 22168, 22169; KEGG R00291; MetaNetX MNXR143428

60. Acyl-CoA dehydrogenase (pentanoyl-CoA) (VCOAD)
   FAD + Pentanoyl-CoA <-> FADH2 + Pent-2-enoyl-CoA  (cytosol)
   Genes: NODE_120_length_3089_cov_1_336985_2 or NODE_6_length_6353_cov_1_873327_10
   Rhea 43456, 43457; MetaNetX MNXR105196

61. Xylose isomerase (XYLI1), EC 5.3.1.5
   D-Xylose <-> D-Xylulose  (cytosol)
   Genes: NODE_208_length_2467_cov_1_076151_1
   Rhea 22816, 22817; KEGG R01432; MetaNetX MNXR105253

62. Xylulokinase (XYLK), EC 2.7.1.17
   ATP + D-Xylulose -> ADP + H+ + D-Xylulose 5-phosphate  (cytosol)
   Genes: NODE_208_length_2467_cov_1_076151_2
   Rhea 10964, 10965; KEGG R01639; MetaNetX MNXR105255

63. 5-dehydro-D-gluconate reductase (5DGLCNR), EC 1.1.1.69
   5-Dehydro-D-gluconate + H+ + NADPH -> D-Gluconate + NADP+  (cytosol)
   Genes: NODE_117_length_3119_cov_0_995398_2
   Rhea 23936, 23937; KEGG R01740; MetaNetX MNXR95065

64. 5-keto-D-gluconate 5-reductase (5DKGR)
   D-Gluconate + NAD+ <-> 5-Dehydro-D-gluconate + H+ + NADH  (cytosol)

65. Gamma-glutamyl-gamma aminobutyric acid dehydrogenase (GGGABADr), EC 1.2.1.-
   Gamma-glutamyl-gamma-butyraldehyde + H2O + NADP+ <-> Gamma-glutamyl-gamma aminobutyric acid + 2 H+ + NADPH  (cytosol)
   Genes: NODE_611_length_765_cov_1_149709_1
   Rhea 28410, 28411; KEGG R07418; MetaNetX MNXR100113

66. Gamma-glutamyl-gamma-aminobutyric acid hydrolase (GGGABAH), EC 3.5.1.94
   Gamma-glutamyl-gamma aminobutyric acid + H2O -> 4-Aminobutanoate + L-Glutamate  (cytosol)
   Rhea 19737, 19738; KEGG R07419; MetaNetX MNXR100114

67. Gamma glutamyl putrescine synthase (GGPTRCS), EC 6.3.1.11
   ATP + L-Glutamate + Putrescine -> ADP + Gamma-glutamyl-putrescine + H+ + Phosphate  (cytosol)
   MetaNetX MNXR100132

68. Gamma glutamyl putrescine oxidase (GGPTRCO)
   Gamma-glutamyl-putrescine + H2O + O2 -> Gamma-glutamyl-gamma-butyraldehyde + Hydrogen peroxide + Ammonium  (cytosol)
   Genes: NODE_124_length_3061_cov_0_914209_2
   MetaNetX MNXR100131